One subsystem of iJM658 (AndrasHartmann/OptPipe), a genome-scale metabolic model of an organism or community that the file does not name: 11 reactions.
The model file names no subsystems; reactions are grouped by the subsystem or pathway that their identifiers have in BiGG, VMH, KEGG or MetaCyc, so a group may be only a fragment of its pathway.

reaction | equation | compartment | EC | gene rule | PMID
isocitrate lyase | Isocitrate => Succinate + Glyoxylate | cytoplasm | - | - | -
2-dehydro-3-deoxyphosphogluconate aldolase / 4-hydroxy-2-oxoglutarate aldolase (eda) | Pyruvate + Glyoxylate <=> 4-Hydroxy-2-oxoglutarate | cytoplasm | - | - | -
formyltetrahydrofolate deformylase | H2O + 10-Formyltetrahydrofolate <=> H+ + Tetrahydrofolate + Formate | cytoplasm | - | - | -
Formate:NAD+ oxidoreductase | NAD+ + Formate => NADH + CO2 | cytoplasm | - | - | -
hydroxypyruvate isomerase | 2-Hydroxy-3-oxopropanoate <=> Hydroxypyruvate | cytoplasm | - | - | -
glycolate oxidase (glcD) | Glycolate + O2 => Glyoxylate + H2O2 | cytoplasm | - | - | -
tartrate dehydrogenase | NAD+ + meso-Tartaric acid <=> H+ + NADH + Oxaloglycolate | cytoplasm | - | - | -
tartrate dehydrogenase | NAD+ + L-tartarate <=> H+ + NADH + Oxaloglycolate | cytoplasm | - | - | -
glycine cleavage system | NADH + CO2 + Ammonia + 5,10-Methylenetetrahydrofolate => NAD+ + Tetrahydrofolate + Glycine | cytoplasm | - | - | -
acetoacetyl-CoA reductase | H+ + NADPH + Acetoacetyl-CoA => NADP+ + (R)-3-Hydroxybutanoyl-CoA | cytoplasm | - | - | -
catalase | 2 H2O2 => 2 H2O + O2 | cytoplasm | - | - | -

Subsystem: Glyoxylate and dicarboxylate metabolism